One subsystem of AGORA2 Bacteroides vulgatus ERR2230134, a genome-scale metabolic model of Bacteroides vulgatus ERR2230134, version 2.01: 3 reactions.

- Cholate + NAD+ <-> 3alpha,12alpha-Dihydroxy-7-oxo-5beta-cholanate + H+ + NADH in the cytosol. 7-alpha-hydroxysteroid dehydrogenase, no gene assigned.
- Cholate [periplasm] + NAD+ [cytosol] <-> 3alpha,12alpha-Dihydroxy-7-oxo-5beta-cholanate [periplasm] + H+ [cytosol] + NADH [cytosol]. 7-alpha hydroxysteroid dehydrogenase, NAD+ dependent, cholate specific, periplasmatic, no gene assigned.
- chenodeoxycholate [periplasm] + NAD+ [cytosol] <-> 7-Dehydrochenodeoxycholate [periplasm] + H+ [cytosol] + NADH [cytosol]. 7-alpha hydroxysteroid dehydrogenase, NAD+ dependent, chenodeoxycholate specific, periplasmatic, no gene assigned.

Subsystem: Bile acid metabolism